Fatty acid oxidation in Staphylococcus aureus subsp aureus D139
Subsystem of AGORA2 Staphylococcus aureus subsp aureus D139, a genome-scale metabolic model of Staphylococcus aureus subsp aureus D139, version 2.01. It holds 9 reactions and 8 genes.

reaction | equation | compartment | EC | gene rule | PMID
acetyl-CoA C-acyltransferase (butanoyl-CoA) (r) | Acetyl-CoA + Butanoyl-CoA <=> 3-Oxohexanoyl-CoA + CoA | cytosol | 2.3.1.16 | (SATG_RS05075 or SATG_RS04445 or SATG_RS06210) or (SATG_RS06210 or SATG_RS05075) | -
acetyl-CoA C-acyltransferase (hexanoyl-CoA) (r) | Acetyl-CoA + Hexanoyl-CoA (n-C6:0CoA) <=> 3-Oxooctanoyl-CoA + CoA | cytosol | 2.3.1.16 | SATG_RS06210 or SATG_RS04445 or SATG_RS05075 | -
acetyl-CoA C-acyltransferase (octanoyl-CoA) (r) | Acetyl-CoA + Octanoyl-CoA (n-C8:0CoA) <=> 3-Oxodecanoyl-CoA + CoA | cytosol | 2.3.1.16 | SATG_RS05075 or SATG_RS06210 or SATG_RS04445 | -
acetyl-CoA C-acyltransferase (decanoyl-CoA) (r) | Acetyl-CoA + Decanoyl-CoA (n-C10:0CoA) <=> 3-Oxododecanoyl-CoA + CoA | cytosol | 2.3.1.16 | SATG_RS05075 or SATG_RS06210 or SATG_RS04445 | -
acetyl-CoA C-acyltransferase (dodecanoyl-CoA) (r) | Acetyl-CoA + Dodecanoyl-CoA (n-C12:0CoA) <=> 3-Oxotetradecanoyl-CoA + CoA | cytosol | 2.3.1.16 | SATG_RS05075 or SATG_RS06210 or SATG_RS04445 | -
acetyl-CoA C-acyltransferase (tetradecanoyl-CoA) (r) | Acetyl-CoA + Tetradecanoyl-CoA (n-C14:0CoA) <=> 3-oxopalmitoyl-CoA(4-) + CoA | cytosol | 2.3.1.16 | SATG_RS05075 or SATG_RS06210 or SATG_RS04445 | -
Acetyl Coenzyme A Carboxylase | Acetyl-CoA + ATP + Bicarbonate => ADP + H+ + Malonyl-CoA + phosphate | cytosol | 6.4.1.2 | SATG_RS11180 or SATG_RS11185 | -
Malonyl Coenzyme A-Acp Transacylase | acyl carrier protein + Malonyl-CoA <=> CoA + Malonyl-[acyl-carrier protein] | cytosol | 2.3.1.85 | SATG_RS09155 | -
Acetyl Coenzyme A Acp Transacylase | acyl carrier protein + Acetyl-CoA <=> Acetyl-ACP + CoA | cytosol | 2.3.1.38 | SATG_RS07905 and SATG_RS07910 | -

Genes: SATG_RS05075, SATG_RS04445, SATG_RS06210, SATG_RS11180, SATG_RS11185, SATG_RS07905, SATG_RS07910, SATG_RS09155